Path2Models BMID000000140365: Inositol phosphate metabolism
Organism: Bacillus halodurans (strain ATCC BAA-125 / DSM 18197 / FERM 7344 / JCM 9153 / C-125)
15 reactions and 16 genes.
The model assigns no subsystems; reactions are grouped by the KEGG pathway of their KEGG reaction, so a group may be only a fragment of its pathway. Arrows are two-way because the pipeline did not curate directions.

1. D-glyceraldehyde-3-phosphate aldose-ketose-isomerase (MNXR5115_i), EC 5.3.1.1
   glycerone phosphate <=> D-glyceraldehyde 3-phosphate  (intracellular)
   Genes: BH3558 or MetaCyc_GJC5_3661_MONOMER

2. 1D-myo-Inositol 4-phosphate phosphohydrolase (MNXR3547_i), EC 3.1.3.25
   H2O + 1D-myo-inositol 4-phosphate(2-) <=> myo-inositol + phosphate  (intracellular)
   Genes: BH2635 or MetaCyc_GJC5_2719_MONOMER

3. 1D-myo-Inositol 3-phosphate phosphohydrolase (MNXR3546_i), EC 3.1.3.25
   H2O + 1D-myo-inositol 3-phosphate(2-) <=> myo-inositol + phosphate  (intracellular)
   Genes: BH2635 or MetaCyc_GJC5_2719_MONOMER

4. myo-Inositol:NAD+ 2-oxidoreductase (MNXR3109_i), EC 1.1.1.18
   H(+) + NADH(2-) + 2,4,6/3,5-pentahydroxycyclohexanone <=> myo-inositol + NAD(+)  (intracellular)
   Genes: BH2220 or BH2221 or BH2316

5. 1D-myo-Inositol 1-phosphate phosphohydrolase (MNXR3542_i), EC 3.1.3.25
   H2O + 1D-myo-inositol 1-phosphate(2-) <=> myo-inositol + phosphate  (intracellular)
   Genes: BH2635

6. 3-Oxopropanoate:NAD+ oxidoreductase (decarboxylating, CoA-acetylating) (MNXR3607_i), EC 1.2.1.-, 1.2.1.18, 1.2.1.27
   CoA + 3-oxopropanoate + NAD(+) <=> NADH(2-) + CO(2) + acetyl-CoA(4-)  (intracellular)
   Genes: BH2312 or MetaCyc_GJC5_2396_MONOMER

7. 3-Oxopropanoate:NADP+ oxidoreductase (decarboxylating, CoA-acetylating) (MNXR5704_i), EC 1.2.1.-, 1.2.1.18
   CO(2) + acetyl-CoA(4-) + NADPH <=> CoA + 3-oxopropanoate + NADP(+)  (intracellular)
   Genes: BH2312 or MetaCyc_GJC5_2402_MONOMER

8. 2-Deoxy-5-keto-D-gluconic acid 6-phosphate Dihydroxyacetone phosphate-lyase (MNXR7164_i), EC 4.1.2.13, 4.1.2.29
   3-oxopropanoate + glycerone phosphate <=> 6-phosphonato-5-dehydro-2-deoxy-D-gluconate(3-)  (intracellular)
   Genes: BH2314

9. ATP:5-dehydro-2-deoxy-D-gluconate 6-phosphotransferase (MNXR8291_i), EC 2.7.1.92
   H(+) + 6-phosphonato-5-dehydro-2-deoxy-D-gluconate(3-) + ADP <=> 5-dehydro-2-deoxy-D-gluconate + ATP  (intracellular)
   Genes: BH2319

10. 5-Deoxy-glucuranate isomerase (MNXR18179_i), EC 5.3.1.-, 5.3.1.n1
   5-dehydro-2-deoxy-D-gluconate <=> 5-deoxy-D-glucuronate  (intracellular)
   Genes: BH2320

11. 3D-(3,5/4)-Trihydroxycyclohexane-1,2-dione acylhydrolase (decyclizing) (MNXR60863_i), EC 3.7.1.-, 3.7.1.n2
   H(+) + 3D-3,5/4-trihydroxycyclohexane-1,2-dione + H2O <=> H(+) + 5-deoxy-D-glucuronate  (intracellular)
   Genes: BH2318

12. D-chiro-inositol:NAD+ oxidoreductase (MNXR36685_i), EC 1.1.1.18, 1.1.1.n6
   H(+) + NADH(2-) + 2D-2,3,5/4,6-pentahydroxycyclohexanone <=> 1D-chiro-inositol + NAD(+)  (intracellular)
   Genes: BH2220 or BH2221 or BH2316

13. 2,4,6/3,5-Pentahydroxycyclohexanone hydro-lyase (MNXR57735_i), EC 4.2.1.44
   H(+) + 3D-3,5/4-trihydroxycyclohexane-1,2-dione + H2O <=> 2,4,6/3,5-pentahydroxycyclohexanone  (intracellular)
   Genes: BH2317

14. R09952 (MNXR36686_i), EC 5.3.99.-, 5.3.99.n1
   2,4,6/3,5-pentahydroxycyclohexanone <=> 2D-2,3,5/4,6-pentahydroxycyclohexanone  (intracellular)
   Genes: BH2315

15. 1D-myo-inositol-3-phosphate lyase (isomerizing) (MNXR60386_i), EC 5.5.1.4
   beta-D-glucose 6-phosphate(2-) <=> 1D-myo-inositol 3-phosphate(2-)  (intracellular)